One subsystem of 1496.32061.PATRIC.KEGGprot.bhi (csbl/cdifficile_diet_interactions), a genome-scale metabolic model of an organism or community that the file does not name: 9 reactions and 16 genes.
The model file names no subsystems; reactions are grouped by the subsystem or pathway that their identifiers have in BiGG, VMH, KEGG or MetaCyc, so a group may be only a fragment of its pathway.
The model names genes by KEGG entries, such as cdc:CD196_1067. These are probably homologs, not this organism's own genes.

1. 1-Deoxy-D-Xylulose-5-Phosphate Synthase, EC 2.2.1.7
   Pyruvate + Glyceraldehyde3-phosphate + H+ -> CO2 + 1-deoxy-D-xylulose5-phosphate  (cytosol)
   Genes: cdc:CD196_1067

2. Hydroxymethylpyrimidine Kinase (Phosphorylating), EC 2.7.1.49
   Toxopyrimidine + ATP <-> ADP + H+ + 4-Amino-5-phosphomethyl-2-methylpyrimidine  (cytosol)
   Genes: cdf:CD630_15990

3. Hydroxymethylpyrimidine Phosphokinase, EC 2.7.4.7
   4-Amino-5-phosphomethyl-2-methylpyrimidine + ATP <-> 4-Amino-2-methyl-5-diphosphomethylpyrimidine + ADP  (cytosol)
   Genes: cdf:CD630_15990

4. Tmp-Ppase, EC 2.5.1.3
   H+ + 4-Methyl-5--2-phosphoethyl-thiazole + 4-Amino-2-methyl-5-diphosphomethylpyrimidine <-> Thiamine phosphate + PPi  (cytosol)
   Genes: pbj:VN24_01925 or cdf:CD630_17060 or cdc:CD196_1524

5. Rxnqt-4191.D, EC 3.1.3.-, 3.1.3.100, 3.1.3.2
   H2O + Thiamine phosphate -> Phosphate + H+ + Thiamin  (cytosol)
   Genes: cdf:CD630_25760 or cdc:CD196_3166 or llm:llmg_1854 or ddh:Desde_2778 or psuu:Psuf_007680

6. Thiamine Pyrophosphokinase, EC 2.7.6.2
   Thiamin + ATP <-> TPP + AMP + H+  (cytosol)
   Genes: jpo:G7058_02120 or cdc:CD196_2413

7. Thiamin Diphosphate Phosphohydrolase, EC 3.6.1.15
   H2O + TPP <-> Phosphate + H+ + Thiamine phosphate  (cytosol)
   Genes: cdf:CD630_25760 or cdc:CD196_3166 or ddh:Desde_2778 or psuu:Psuf_007680

8. Hydroxyethylthiazole Kinase, EC 2.7.1.50
   4-Methyl-5--2-hydroxyethyl-thiazole + ATP <-> 4-Methyl-5--2-phosphoethyl-thiazole + ADP + H+  (cytosol)
   Genes: beo:BEH_07000 or bmet:BMMGA3_07545 or cdc:CD196_1523

9. 2-(2-carboxy-4-methylthiazol-5-yl)ethyl phosphate isomerase, EC 5.3.99.10
   (2R,5Z)-4-methyl-5-[2-(phosphonatooxy)ethylidene]-2,5-dihydro-1,3-thiazole-2-carboxylate -> 2-(2-Carboxy-4-methylthiazol-5-yl)ethyl phosphate  (cytosol)
   Genes: bthi:BTK_04255

Subsystem: Thiamine metabolism